Pyruvate metabolism in an organism or community that the file does not name
Subsystem of BC01_69 (blhansen/GEM_method_review), a genome-scale metabolic model of an organism or community that the file does not name. It holds 8 reactions and 19 genes.
The model file names no subsystems; reactions are grouped by the subsystem or pathway that their identifiers have in BiGG, VMH, KEGG or MetaCyc, so a group may be only a fragment of its pathway.

1. acetyl-CoA synthetase, EC 6.2.1.1
   acetate + ATP(4-) + coenzyme A(4-) => acetyl-CoA(4-) + AMP(2-) + diphosphate(3-)  (cytoplasm)
   Genes: HGNC:15814 or HGNC:21298

2. acetol monooxygenase
   hydroxyacetone + proton + NADPH(4-) + dioxygen => 2 water + methylglyoxal + NADP(3-)  (cytoplasm)
   Genes: HGNC:2631

3. alcohol dehydrogenase (L-lactaldehyde), EC 1.1.1.21, 1.1.1.6, 1.1.1.78
   (S)-lactaldehyde + NAD(1-) => proton + methylglyoxal + NADH(2-)  (cytoplasm)
   Genes: HGNC:16354 or (HGNC:249 and HGNC:250) or (HGNC:249 and HGNC:251) or HGNC:249 or (HGNC:250 and HGNC:251) or HGNC:250 or HGNC:251 or HGNC:252 or HGNC:253 or HGNC:255 or HGNC:256 or HGNC:28697

4. D-lactate dehydrogenase, EC 1.1.1.28
   (R)-lactate + NAD(1-) <=> proton + NADH(2-) + pyruvate  (cytoplasm)
   Genes: HGNC:19708

5. aldose reductase (acetol)
   hydroxyacetone + proton + NADPH(4-) => (S)-propane-1,2-diol + NADP(3-)  (cytoplasm)
   Genes: HGNC:380 or HGNC:381 or HGNC:389

6. L-lactate dehydrogenase, EC 1.1.1.27
   (S)-lactate + NAD(1-) <=> proton + NADH(2-) + pyruvate  (mitochondrion)
   Genes: HGNC:19708 or HGNC:6535 or HGNC:6541

7. pyruvate carboxylase, EC 6.4.1.1
   ATP(4-) + hydrogencarbonate + pyruvate => ADP(3-) + proton + oxaloacetate(2-) + hydrogenphosphate  (mitochondrion)
   Genes: HGNC:8636

8. oxaloacetate decarboxylase, EC 1.1.1.38, 1.1.1.40, 4.1.1.3
   proton + oxaloacetate(2-) => carbon dioxide + pyruvate  (cytoplasm)